211880.31 (emmamglass/PATHGENN): Benzoate degradation
Organism: Leptospira interrogans serovar Canicola
4 reactions and 6 genes.
The model file names no subsystems; reactions are grouped by the subsystem or pathway that their identifiers have in BiGG, VMH, KEGG or MetaCyc, so a group may be only a fragment of its pathway.
Identifiers like fad:CDH04_06500 are KEGG genes, often of other species, which seem to stand in for this genome's matching genes.

1. 4-Carboxymuconolactone carboxy-lyase (rxn02483_c), EC 4.1.1.44
   4-Carboxymuconolactone + H+ => 3-oxoadipate-enol-lactone + CO2  (cytosol)
   Genes: fad:CDH04_06500

2. 4-Carboxymethylbut-3-en-4-olide enol-lactonohydrolase (rxn02144_c), EC 3.1.1.24
   3-oxoadipate-enol-lactone + H2O <=> 3-Oxoadipate + H+  (cytosol)
   Genes: strm:M444_06640 or pmy:Pmen_1295

3. 3-hydroxypimeloyl-CoA:NAD+ oxidoreductase (rxn03617_c), EC 1.1.1.259
   3-Hydroxypimelyl-CoA + NAD <=> 3-Ketopimelyl-CoA + NADH + H+  (cytosol)
   Genes: vcp:H9L18_12175

4. dicarboxylate 3oxoacyl-coa thiolase (c7:0) (rxn03866_c), EC 2.3.1.-
   3-Ketopimelyl-CoA + CoA <=> Glutaryl-CoA + Acetyl-CoA  (cytosol)
   Genes: lis:LIL_11435 or lil:LA_4114

Genes: fad:CDH04_06500, strm:M444_06640, pmy:Pmen_1295, lis:LIL_11435, lil:LA_4114, vcp:H9L18_12175